Rhodosporidium toruloides-GEM_v1.3.0 (ranaabarghout/kinGEMs): beta-Alanine metabolism
Organism: Rhodotorula toruloides NP11
17 reactions and 12 genes.
The model file names no subsystems; reactions are grouped by the subsystem or pathway that their identifiers have in BiGG, VMH, KEGG or MetaCyc, so a group may be only a fragment of its pathway.

- acetaldehyde + H2O + NADP(+) -> acetate + 2 H+ + NADPH in the cytoplasm. aldehyde dehydrogenase (acetaldehyde, NADP) (EC 1.2.1.4), encoded by RHTO_04310 or RHTO_04425 or RHTO_05838. Included by getModelFromHomology
- acetaldehyde + H2O + NAD -> acetate + 2 H+ + NADH in the mitochondrion. aldehyde dehydrogenase (acetylaldehyde, NAD) (EC 1.2.1.5), encoded by RHTO_02062 or RHTO_04310 or RHTO_04425 or RHTO_05838. Included by getModelFromHomology
- acetaldehyde + H2O + NADP(+) -> acetate + 2 H+ + NADPH in the mitochondrion. aldehyde dehydrogenase (acetylaldehyde, NADP) (EC 1.2.1.5), encoded by RHTO_02062 or RHTO_04310 or RHTO_04425 or RHTO_05838. Included by getModelFromHomology
- H2O + indol-3-ylacetaldehyde + NAD -> 2 H+ + indole-3-acetate + NADH in the mitochondrion. aldehyde dehydrogenase (indole-3-acetaldehyde, NAD) (EC 1.2.1.5), encoded by RHTO_02062 or RHTO_04310 or RHTO_04425 or RHTO_05838. Included by getModelFromHomology
- H2O + indol-3-ylacetaldehyde + NADP(+) -> 2 H+ + indole-3-acetate + NADPH in the cytoplasm. aldehyde dehydrogenase (indole-3-acetaldehyde, NADP) (EC 1.2.1.4), encoded by RHTO_04310 or RHTO_04425 or RHTO_05838. Included by getModelFromHomology
- H2O + indol-3-ylacetaldehyde + NADP(+) -> 2 H+ + indole-3-acetate + NADPH in the mitochondrion. aldehyde dehydrogenase (indole-3-acetaldehyde, NADP) (EC 1.2.1.5), encoded by RHTO_02062 or RHTO_04310 or RHTO_04425 or RHTO_05838. Included by getModelFromHomology
- H2O + NAD + phenylacetaldehyde -> 2 H+ + NADH + phenylacetic acid in the cytoplasm. aldehyde dehydrogenase (phenylacetaldehyde, NAD) (EC 1.2.1.3), encoded by RHTO_04310 or RHTO_04425 or RHTO_05838. Included by getModelFromHomology
- 4-aminobutanal + H2O + NAD -> gamma-aminobutyrate + 2 H+ + NADH in the mitochondrion. Aminobutyraldehyde dehydrogenase (EC 1.2.1.5), encoded by RHTO_02062 or RHTO_04310 or RHTO_04425 or RHTO_05838. Included by getModelFromHomology
- putrescine + S-adenosylmethioninamine -> 5'-S-methyl-5'-thioadenosine + H+ + spermidine in the cytoplasm. spermidine synthase (EC 2.5.1.16), encoded by RHTO_04540. Included by getModelFromHomology
- S-adenosylmethioninamine + spermidine -> 5'-S-methyl-5'-thioadenosine + H+ + spermine in the cytoplasm. spermine synthase (EC 2.5.1.22), encoded by RHTO_04540. Included by getModelFromHomology
- H2O + oxygen + spermine -> 3-aminopropanal + hydrogen peroxide + spermidine in the cytoplasm. poylamine oxidase (EC 1.5.3.17), encoded by RHTO_05237. Identified from homology, manual curation
- 3-aminopropanal + H2O + NAD -> beta-alanine + 2 H+ + NADH in the cytoplasm. aldehyde dehydrogenase (3-aminopropanal, NAD) (EC 1.2.1.3), encoded by RHTO0S_21e01882g or RHTO_04310 or RHTO_04425 or RHTO_05680 or RHTO_05838. Included by getModelFromHomology
- (R)-pantoate + ATP + beta-alanine -> (R)-pantothenate + AMP + diphosphate + H+ in the cytoplasm. pantothenate synthase (EC 6.3.2.1), encoded by RHTO_03426. Included by getModelFromHomology
- acetaldehyde + H2O + NAD -> acetate + H+ + NADH in the cytoplasm. acetaldehyde dehydrogenase (EC 1.2.1.3), encoded by RHTO0S_21e01882g or RHTO_02062 or RHTO_04310 or RHTO_04425 or RHTO_05680 or RHTO_05838. Included by getModelFromHomology
- H+ + L-aspartate -> beta-alanine + CO2 in the cytoplasm. L-aspartate 1-carboxy-lyase (beta-alanine-forming) (EC 4.1.1.15), encoded by RHTO_01440 or RHTO_03701. Included by getModelFromHomology
- 2-oxoglutarate + gamma-aminobutyrate -> L-glutamate + succinic semialdehyde in the cytoplasm. 4-aminobutyrate transaminase (EC 2.6.1.19), encoded by RHTO_00202. Included by getModelFromHomology
- H+ + L-glutamate -> CO2 + gamma-aminobutyrate in the cytoplasm. glutamate decarboxylase (EC 4.1.1.15), encoded by RHTO_01440. Included by getModelFromHomology

Genes: RHTO_00202, RHTO0S_21e01882g, RHTO_04310, RHTO_04425, RHTO_05680, RHTO_05838, RHTO_02062, RHTO_01440, RHTO_03426, RHTO_05237, RHTO_04540, RHTO_03701